Cardiolipin Biosynthesis CL(18:1(9Z)/20:3(11Z,14Z,17Z)/22:6(4Z,7Z,10Z,13Z,16Z,19Z)/22:6(4Z,7Z,10Z,13Z,16Z,19Z)) (SMP0215534)

Organism: Homo sapiens
Category: Metabolite Pathway / Metabolic

Description
Cardiolipin (CL) is an important component of the inner mitochondrial membrane where it constitutes about 20% of the total lipid composition. It is essential for the optimal function of numerous enzymes that are involved in mitochondrial energy metabolism (Wikipedia). Cardiolipin biosynthesis occurs mainly in the mitochondria, but there also exists an alternative synthesis route for CDP-diacylglycerol that takes place in the endoplasmic reticulum. This second route may supplement this pathway. All membrane-localized enzymes are coloured dark green in the image. First, dihydroxyacetone phosphate (or glycerone phosphate) from glycolysis is used by the cytosolic enzyme glycerol-3-phosphate dehydrogenase [NAD(+)] to synthesize sn-glycerol 3-phosphate. Second, the mitochondrial outer membrane enzyme glycerol-3-phosphate acyltransferase esterifies an acyl-group to the sn-1 position of sn-glycerol 3-phosphate to form 1-acyl-sn-glycerol 3-phosphate (lysophosphatidic acid or LPA). Third, the enzyme 1-acyl-sn-glycerol-3-phosphate acyltransferase converts LPA into phosphatidic acid (PA or 1,2-diacyl-sn-glycerol 3-phosphate) by esterifying an acyl-group to the sn-2 position of the glycerol backbone. PA is then transferred to the inner mitochondrial membrane to continue cardiolipin synthesis. Fourth, magnesium-dependent phosphatidate cytidylyltransferase catalyzes the conversion of PA into CDP-diacylglycerol. Fifth, CDP-diacylglycerol--glycerol-3-phosphate 3-phosphatidyltransferase synthesizes phosphatidylglycerophosphate (PGP). Sixth, phosphatidylglycerophosphatase and protein-tyrosine phosphatase dephosphorylates PGP to form phosphatidylglycerol (PG). Last, cardiolipin synthase catalyzes the synthesis of cardiolipin by transferring a phosphatidyl group from a second CDP-diacylglycerol to PG. It requires a divalent metal cation cofactor.

Reactions among these elements
1. Dihydroxyacetone phosphate + NADH => Glycerol 3-phosphate + NAD; enzyme: Glycerol-3-phosphate dehydrogenase [NAD(+)], cytoplasmic (GPD1)
2. Oleoyl-CoA + Glycerol 3-phosphate => Coenzyme A + LysoPA(18:1(9Z)/0:0); enzyme: Glycerol-3-phosphate acyltransferase (GPAM), glycerol-3-phosphate acyltransferase

Proteins
Glycerol-3-phosphate dehydrogenase [NAD(+)], cytoplasmic (GPD1, P21695); 1-Acyl-sn-glycerol-3-phosphate acyltransferase epsilon (AGPAT5, Q9NUQ2); Phosphatidate cytidylyltransferase 2 (CDS2, O95674); CDP-diacylglycerol--glycerol-3-phosphate 3-phosphatidyltransferase, mitochondrial (PGS1, Q32NB8); Phosphatidylglycerophosphatase and protein-tyrosine phosphatase 1 (PTPMT1, Q8WUK0); Cardiolipin synthase (CRLS1, Q9UJA2); Glycerol-3-phosphate acyltransferase

Genes in the diagram
GPAM

Metabolites
CDP-DG(22:6(4Z,7Z,10Z,13Z,16Z,19Z)/22:6(4Z,7Z,10Z,13Z,16Z,19Z)); Coenzyme A; Cytidine monophosphate; Cytidine triphosphate; Dihydroxyacetone phosphate; Eicosatrienoyl-CoA; Glycerol 3-phosphate; Hydrogen Ion; LysoPA(18:1(9Z)/0:0); NAD; NADH; Oleoyl-CoA; PG(16:0/16:0); Phosphate; Pyrophosphate; Water

References
PMID 16678169, PMID 21173190, PMID 22409430, PMID 16460752, PMID 24549054, PMID 7772607, PMID 14702039, PMID 17974005